Cysteine and methionine metabolism - Mycobacterium sp. MS1601
KEGG pathway myw00270
Organism: Mycobacterium sp. MS1601 (Prokaryotes > Bacteria > Actinomycetota > Mycobacterium)
Projected from a reference pathway through KEGG orthologs, so not all of it need apply to this organism.
Only part of this genome's gene assignments is listed here.
Class: Metabolism > Amino acid metabolism

Cysteine biosynthesis, homocysteine + serine => cysteine (module M00338, complete in this genome)
Step 1: L-Serine + L-Homocysteine => L-Cystathionine. L-Serine + L-Homocysteine <=> L-Cystathionine + H2O (R01290, EC 4.2.1.22). Catalysed by cystathionine beta-synthase: BVC93_17720.
Step 2: L-Cystathionine <=> L-Cysteine. L-Cystathionine + H2O <=> L-Cysteine + Ammonia + 2-Oxobutanoate (R01001, EC 4.4.1.1). Catalysed by cystathionine gamma-lyase: BVC93_30665.

Methionine biosynthesis, aspartate => homoserine => methionine (module M00017, partly present)
Step 1: L-Aspartate => 4-Phospho-L-aspartate. ATP + L-Aspartate <=> ADP + 4-Phospho-L-aspartate (R00480, EC 2.7.2.4). Catalysed by aspartate kinase: BVC93_10445.
Step 2: 4-Phospho-L-aspartate => L-Aspartate 4-semialdehyde. L-Aspartate 4-semialdehyde + Orthophosphate + NADP+ <=> 4-Phospho-L-aspartate + NADPH + H+ (R02291, EC 1.2.1.11). Catalysed by aspartate-semialdehyde dehydrogenase: BVC93_10440.
Step 3: L-Aspartate 4-semialdehyde <=> L-Homoserine. L-Homoserine + NAD+ <=> L-Aspartate 4-semialdehyde + NADH + H+ (R01773, EC 1.1.1.3). Catalysed by homoserine dehydrogenase: BVC93_19545. Alternatively: L-Homoserine + NADP+ <=> L-Aspartate 4-semialdehyde + NADPH + H+ (R01775, EC 1.1.1.3). Catalysed by homoserine dehydrogenase: BVC93_19545.
Step 4: L-Homoserine <=> O-Succinyl-L-homoserine. Succinyl-CoA + L-Homoserine <=> CoA + O-Succinyl-L-homoserine (R01777, EC 2.3.1.46). Catalysed by homoserine O-acetyltransferase/O-succinyltransferase: BVC93_03025.
Step 5: O-Succinyl-L-homoserine => L-Cystathionine. O-Succinyl-L-homoserine + L-Cysteine <=> L-Cystathionine + Succinate (R03260, EC 2.5.1.48). Catalysed by cystathionine gamma-synthase: BVC93_17735.
Step 6: From the product of step 3: L-Homoserine => O-Phospho-L-homoserine. ATP + L-Homoserine <=> ADP + O-Phospho-L-homoserine (R01771, EC 2.7.1.39). Catalysed by homoserine kinase: BVC93_19555.
Step 7: O-Phospho-L-homoserine => L-Cystathionine. Reaction R13363.
Step 8: L-Cystathionine => L-Homocysteine. L-Cystathionine + H2O <=> L-Homocysteine + Ammonia + Pyruvate (R01286, EC 4.4.1.13). Catalysed by cysteine-S-conjugate beta-lyase: BVC93_14505.
Step 9: L-Homocysteine => L-Methionine. Reaction R00946 or R04405.

Further reactions
  O-Acetyl-L-serine + Hydrogen sulfide => L-Cysteine. O-Acetyl-L-serine + Hydrogen sulfide <=> L-Cysteine + Acetate (R00897, EC 2.5.1.47). Catalysed by cysteine synthase: BVC93_09970.
  L-Homoserine => O-Acetyl-L-homoserine. Acetyl-CoA + L-Homoserine <=> CoA + O-Acetyl-L-homoserine (R01776, EC 2.3.1.31). Catalysed by homoserine O-acetyltransferase/O-succinyltransferase: BVC93_03025.
  O-Acetyl-L-homoserine => L-Homocysteine. O-Acetyl-L-homoserine + Thiosulfate + Thioredoxin + H+ <=> L-Homocysteine + Sulfite + Thioredoxin disulfide + Acetate (R02026). Catalysed by cystathionine gamma-synthase: BVC93_17735.
  O-Acetyl-L-homoserine => L-Cystathionine. O-Acetyl-L-homoserine + L-Cysteine <=> L-Cystathionine + Acetate (R03217, EC 2.5.1.48). Catalysed by cystathionine gamma-synthase: BVC93_17735.
  O-Succinyl-L-homoserine => 2-Oxobutanoate. O-Succinyl-L-homoserine + H2O <=> 2-Oxobutanoate + Succinate + Ammonia (R00999, EC 2.5.1.48). Catalysed by cystathionine gamma-synthase: BVC93_17735.
  2-Oxobutanoate <=> (S)-2-Aminobutanoate. (S)-2-Aminobutanoate + 2-Oxoglutarate <=> 2-Oxobutanoate + L-Glutamate (R10991, EC 2.6.1.42). Catalysed by branched-chain amino acid aminotransferase: BVC93_20140, BVC93_23055.
  O-Succinyl-L-homoserine => L-Homocysteine. O-Succinyl-L-homoserine + Hydrogen sulfide <=> L-Homocysteine + Succinate (R01288, EC 2.5.1.48, 2.5.1.-). Catalysed by cystathionine gamma-synthase: BVC93_17735; O-succinylhomoserine sulfhydrylase: BVC93_16835.
  L-Cysteine <=> Pyruvate. L-Cysteine + H2O <=> Hydrogen sulfide + Pyruvate + Ammonia (R00782, EC 4.4.1.1, 4.4.1.13). Catalysed by cystathionine gamma-lyase: BVC93_30665; cysteine-S-conjugate beta-lyase: BVC93_14505.
  3-Sulfino-L-alanine => 3-Sulfinylpyruvate. 3-Sulfino-L-alanine + 2-Oxoglutarate <=> 3-Sulfinylpyruvate + L-Glutamate (R02619, EC 2.6.1.1). Catalysed by aspartate aminotransferase: BVC93_09340.
  Mercaptopyruvate => Pyruvate. Mercaptopyruvate + Thioredoxin <=> Hydrogen sulfide + Pyruvate + Thioredoxin disulfide (R03105, EC 2.8.1.2). Catalysed by thiosulfate/3-mercaptopyruvate sulfurtransferase: BVC93_02380, BVC93_08200.
  L-Cysteine <=> Mercaptopyruvate. L-Cysteine + 2-Oxoglutarate <=> Mercaptopyruvate + Glutamate (R00896, EC 2.6.1.1). Catalysed by aspartate aminotransferase: BVC93_09340.
  L-Cysteate <=> 3-Sulfopyruvate. L-Cysteate + 2-Oxoglutarate <=> 3-Sulfopyruvate + L-Glutamate (R02433, EC 2.6.1.1). Catalysed by aspartate aminotransferase: BVC93_09340.
  L-Cystine => Thiocysteine. L-Cystine + H2O <=> Pyruvate + Ammonia + Thiocysteine (R02408, EC 4.4.1.1, 4.4.1.13). Catalysed by cystathionine gamma-lyase: BVC93_30665; cysteine-S-conjugate beta-lyase: BVC93_14505.
  L-Serine => Dehydroalanine. L-Serine <=> Dehydroalanine + H2O (R00590, EC 4.3.1.17). Catalysed by L-serine dehydratase: BVC93_13575, BVC93_19080.
  O-Phospho-L-serine <=> 3-Phosphonooxypyruvate. O-Phospho-L-serine + 2-Oxoglutarate <=> 3-Phosphonooxypyruvate + L-Glutamate (R04173, EC 2.6.1.52). Catalysed by phosphoserine aminotransferase: BVC93_07515.
  3-Phosphonooxypyruvate <=> 3-Phospho-D-glycerate. 3-Phospho-D-glycerate + NAD+ <=> 3-Phosphonooxypyruvate + NADH + H+ (R01513, EC 1.1.1.95). Catalysed by D-3-phosphoglycerate dehydrogenase / 2-oxoglutarate reductase: BVC93_00070.
  O-Phospho-L-serine => L-Cysteine. O-Phospho-L-serine + Hydrogen sulfide <=> L-Cysteine + Orthophosphate (R07274, EC 2.5.1.47). Catalysed by cysteine synthase: BVC93_09970.
  (2R)-3-Sulfolactate <=> 3-Sulfopyruvate. (2R)-3-Sulfolactate + NAD+ <=> 3-Sulfopyruvate + NADH + H+ (R07136, EC 1.1.1.37). Catalysed by malate dehydrogenase: BVC93_02405.

Modules complete in this genome
  Cysteine biosynthesis, homocysteine + serine => cysteine (M00338)
